De Novo Triacylglycerol Biosynthesis TG(15:0/20:0/18:1(11Z)) (SMP0151455)

Organism: Bos taurus
Category: Metabolite Pathway / Metabolic
Propagated by homology from SMP0017031

Summary
A triglyceride (TG, triacylglycerol, TAG, or triacylglyceride) is an ester derived from glycerol and three fatty acids. Triglycerides are the main constituents of body fat in humans and other animals, as well as vegetable fat. They are also present in the blood to enable the bidirectional transference of adipose fat and blood glucose from the liver, and are a major component of human skin oils. (Wikipedia) De novo biosynthesis of triglycerides is also known as the phosphatidic acid pathway, and it is mainly associated with the liver and adipose tissue. All membrane-localized enzymes are coloured dark green in the image. First, dihydroxyacetone phosphate (or glycerone phosphate) from glycolysis is used by the cytosolic enzyme glycerol-3-phosphate dehydrogenase [NAD(+)] to synthesize sn-glycerol 3-phosphate. Second, the mitochondrial outer membrane enzyme glycerol-3-phosphate acyltransferase esterifies an acyl-group to the sn-1 position of sn-glycerol 3-phosphate to form 1-acyl-sn-glycerol 3-phosphate (lysophosphatidic acid or LPA). The next three steps are localized to the endoplasmic reticulum membrane. The enzyme 1-acyl-sn-glycerol-3-phosphate acyltransferase converts LPA into phosphatidic acid (1,2-diacyl-sn-glycerol 3-phosphate) by esterifying an acyl-group to the sn-2 position of the glycerol backbone. Next, magnesium-dependent phosphatidate phosphatase catalyzes the conversion of phosphatidic acid into diacylglycerol. Last, the enzyme diacylglycerol O-acyltransferase synthesizes triacylglycerol from diacylglycerol and a fatty acyl-CoA.

Proteins
Glycerol-3-phosphate dehydrogenase [NAD(+)], cytoplasmic (GPD1, Q5EA88)

Metabolites
cis-Vaccenoyl-CoA; Coenzyme A; DG(15:0/20:0/0:0); Dihydroxyacetone phosphate; Eicosanoyl-CoA; Glycerol 3-phosphate; Hydrogen Ion; LysoPA(15:0/0:0); NAD; NADH; PA(15:0/20:0); Pentadecanoyl-CoA; Phosphate; TG(15:0/20:0/18:1(11Z)); Water

Reactions among these elements
1. Dihydroxyacetone phosphate + NADH => Glycerol 3-phosphate + NAD; catalysed by Glycerol-3-phosphate dehydrogenase [NAD(+)], cytoplasmic (GPD1)
2. Pentadecanoyl-CoA + Glycerol 3-phosphate => Coenzyme A + LysoPA(15:0/0:0); catalysed by Glycerol-3-phosphate acyltransferase (GNPAT), glycerol-3-phosphate acyltransferase
3. LysoPA(15:0/0:0) + Eicosanoyl-CoA => Coenzyme A + PA(15:0/20:0); catalysed by 1-Acyl-sn-glycerol-3-phosphate acyltransferase (AGPAT1)
4. PA(15:0/20:0) + Water => DG(15:0/20:0/0:0) + Phosphate; catalysed by Phosphatidate phosphatase
5. DG(15:0/20:0/0:0) + cis-Vaccenoyl-CoA => TG(15:0/20:0/18:1(11Z)) + Coenzyme A; catalysed by Diacylglycerol O-acyltransferase

References
PMID 16305752, PMID 16276094, PMID 11860120, PMID 19393038, PMID 11827942, PMID 12077321